Mismatch repair - Francisella tularensis subsp. tularensis TI0902
KEGG pathway ftt03430
Organism: Francisella tularensis subsp. tularensis TI0902 (Prokaryotes > Bacteria > other Gammaproteobacteria > Francisella)
Projected from a reference pathway through KEGG orthologs, so not all of it need apply to this organism.
Class: Genetic Information Processing > Replication and repair

Genes:
muts (FTV_1430): DNA mismatch repair protein MutS [K03555]
mutL (FTV_0453): DNA mismatch repair protein MutL [K03572]
uvrD (FTV_0113): ATP-dependent DNA helicase UvrD [K03657; EC 5.6.2.4]
sbcB (FTV_1149): Exodeoxyribonuclease I [K01141; EC 3.1.11.1]
xseA (FTV_1139): Exodeoxyribonuclease VII large subunit [K03601; EC 3.1.11.6]
FTV_1138: hypothetical protein [K03602; EC 3.1.11.6]
recJ (FTV_0445): Single-stranded-DNA-specific exonuclease RecJ [K07462; EC 3.1.-.-]
ssb (FTV_1669): Single-stranded DNA-binding protein [K03111]
dnaE (FTV_0373): DNA polymerase III alpha subunit [K02337; EC 2.7.7.7]
dnaN (FTV_0002): DNA polymerase III beta subunit [K02338; EC 2.7.7.7]
dnaX (FTV_0179): DNA polymerase III subunits gamma and tau [K02343; EC 2.7.7.7]
holA (FTV_0186): DNA polymerase III delta subunit [K02340; EC 2.7.7.7]
holB (FTV_0427): DNA polymerase III delta prime subunit [K02341; EC 2.7.7.7]
dnaQ (FTV_0511): DNA polymerase III epsilon subunit [K02342; EC 2.7.7.7]
holC (FTV_0277): DNA polymerase III (CHI subunit) protein [K02339; EC 2.7.7.7]
ligN (FTV_1326): DNA ligase [K01972; EC 6.5.1.2]
